Fatty acid metabolism - Gallus gallus (chicken) (part 1 of 2)
KEGG pathway gga01212
Organism: Gallus gallus (chicken) (Eukaryotes > Animals > Birds > Galliformes)
Projected from a reference pathway through KEGG orthologs, so not all of it need apply to this organism.
Class: Pathway map

Fatty acid biosynthesis, elongation (module M00083, complete in this genome)
(1) Acetyl-[acyl-carrier protein] + Malonyl-[acyl-carrier protein] => Acetoacetyl-[acp]. Acetyl-[acyl-carrier protein] + Malonyl-[acyl-carrier protein] <=> Acetoacetyl-[acp] + CO2 + Acyl-carrier protein (R04355, EC 2.3.1.179, 2.3.1.85). Catalysed by fatty acid synthase, animal type: FASN (396061); 3-oxoacyl-[acyl-carrier-protein] synthase II: OXSM (420656).
(2) Acetoacetyl-[acp] => (3R)-3-Hydroxybutanoyl-[acyl-carrier protein]. (3R)-3-Hydroxybutanoyl-[acyl-carrier protein] + NADP+ <=> Acetoacetyl-[acp] + NADPH + H+ (R04533, EC 2.3.1.85, 1.1.1.-). Catalysed by fatty acid synthase, animal type: FASN; carbonyl reductase 4 / 3-oxoacyl-[acyl-carrier protein] reductase beta subunit: CBR4 (422435).
(3) (3R)-3-Hydroxybutanoyl-[acyl-carrier protein] => But-2-enoyl-[acyl-carrier protein]. (3R)-3-Hydroxybutanoyl-[acyl-carrier protein] <=> But-2-enoyl-[acyl-carrier protein] + H2O (R04428, EC 2.3.1.85, 4.2.1.-). Catalysed by fatty acid synthase, animal type: FASN; 3-hydroxyacyl-thioester dehydratase, animal type: HTD2 (112533344).
(4) But-2-enoyl-[acyl-carrier protein] => Butyryl-[acp]. Butyryl-[acp] + NADP+ <=> But-2-enoyl-[acyl-carrier protein] + NADPH + H+ (R04430, EC 2.3.1.85, 1.3.1.-). Catalysed by fatty acid synthase, animal type: FASN; mitochondrial enoyl-[acyl-carrier protein] reductase / trans-2-enoyl-CoA reductase: MECR (419601).
(5) Butyryl-[acp] + Malonyl-[acyl-carrier protein] => 3-Oxohexanoyl-[acp]. Butyryl-[acp] + Malonyl-[acyl-carrier protein] <=> 3-Oxohexanoyl-[acp] + CO2 + Acyl-carrier protein (R04952, EC 2.3.1.179, 2.3.1.85). Catalysed by fatty acid synthase, animal type: FASN; 3-oxoacyl-[acyl-carrier-protein] synthase II: OXSM.
(6) 3-Oxohexanoyl-[acp] => (3R)-3-Hydroxyhexanoyl-[acyl-carrier protein]. (3R)-3-Hydroxyhexanoyl-[acyl-carrier protein] + NADP+ <=> 3-Oxohexanoyl-[acp] + NADPH + H+ (R04953, EC 2.3.1.85, 1.1.1.-). Catalysed by fatty acid synthase, animal type: FASN; carbonyl reductase 4 / 3-oxoacyl-[acyl-carrier protein] reductase beta subunit: CBR4.
(7) (3R)-3-Hydroxyhexanoyl-[acyl-carrier protein] => trans-Hex-2-enoyl-[acp]. (3R)-3-Hydroxyhexanoyl-[acyl-carrier protein] <=> trans-Hex-2-enoyl-[acp] + H2O (R04954, EC 2.3.1.85, 4.2.1.-). Catalysed by fatty acid synthase, animal type: FASN; 3-hydroxyacyl-thioester dehydratase, animal type: HTD2.
(8) trans-Hex-2-enoyl-[acp] => Hexanoyl-[acp]. Hexanoyl-[acp] + NADP+ <=> trans-Hex-2-enoyl-[acp] + NADPH + H+ (R04956, EC 2.3.1.85, 1.3.1.-). Catalysed by fatty acid synthase, animal type: FASN; mitochondrial enoyl-[acyl-carrier protein] reductase / trans-2-enoyl-CoA reductase: MECR.
(9) Hexanoyl-[acp] + Malonyl-[acyl-carrier protein] => 3-Oxooctanoyl-[acp]. Hexanoyl-[acp] + Malonyl-[acyl-carrier protein] <=> 3-Oxooctanoyl-[acp] + CO2 + Acyl-carrier protein (R04957, EC 2.3.1.179, 2.3.1.85). Catalysed by fatty acid synthase, animal type: FASN; 3-oxoacyl-[acyl-carrier-protein] synthase II: OXSM.
(10) 3-Oxooctanoyl-[acp] => (3R)-3-Hydroxyoctanoyl-[acyl-carrier protein]. (3R)-3-Hydroxyoctanoyl-[acyl-carrier protein] + NADP+ <=> 3-Oxooctanoyl-[acp] + NADPH + H+ (R04536, EC 2.3.1.85, 1.1.1.-). Catalysed by fatty acid synthase, animal type: FASN; carbonyl reductase 4 / 3-oxoacyl-[acyl-carrier protein] reductase beta subunit: CBR4.
(11) (3R)-3-Hydroxyoctanoyl-[acyl-carrier protein] => trans-Oct-2-enoyl-[acp]. (3R)-3-Hydroxyoctanoyl-[acyl-carrier protein] <=> trans-Oct-2-enoyl-[acp] + H2O (R04537, EC 2.3.1.85, 4.2.1.-). Catalysed by fatty acid synthase, animal type: FASN; 3-hydroxyacyl-thioester dehydratase, animal type: HTD2.
(12) trans-Oct-2-enoyl-[acp] => Octanoyl-[acp]. Octanoyl-[acp] + NADP+ <=> trans-Oct-2-enoyl-[acp] + NADPH + H+ (R04959, EC 2.3.1.85, 1.3.1.-). Catalysed by fatty acid synthase, animal type: FASN; mitochondrial enoyl-[acyl-carrier protein] reductase / trans-2-enoyl-CoA reductase: MECR.
(13) Octanoyl-[acp] + Malonyl-[acyl-carrier protein] => 3-Oxodecanoyl-[acp]. Octanoyl-[acp] + Malonyl-[acyl-carrier protein] <=> 3-Oxodecanoyl-[acp] + CO2 + Acyl-carrier protein (R04960, EC 2.3.1.179, 2.3.1.85). Catalysed by fatty acid synthase, animal type: FASN; 3-oxoacyl-[acyl-carrier-protein] synthase II: OXSM.
(14) 3-Oxodecanoyl-[acp] => (3R)-3-Hydroxydecanoyl-[acyl-carrier protein]. (3R)-3-Hydroxydecanoyl-[acyl-carrier protein] + NADP+ <=> 3-Oxodecanoyl-[acp] + NADPH (R04534, EC 2.3.1.85, 1.1.1.-). Catalysed by fatty acid synthase, animal type: FASN; carbonyl reductase 4 / 3-oxoacyl-[acyl-carrier protein] reductase beta subunit: CBR4.
(15) (3R)-3-Hydroxydecanoyl-[acyl-carrier protein] => trans-Dec-2-enoyl-[acp]. (3R)-3-Hydroxydecanoyl-[acyl-carrier protein] <=> trans-Dec-2-enoyl-[acp] + H2O (R04535, EC 2.3.1.85, 4.2.1.-). Catalysed by fatty acid synthase, animal type: FASN; 3-hydroxyacyl-thioester dehydratase, animal type: HTD2.
(16) trans-Dec-2-enoyl-[acp] => Decanoyl-[acp]. Decanoyl-[acp] + NADP+ <=> trans-Dec-2-enoyl-[acp] + NADPH + H+ (R04962, EC 2.3.1.85, 1.3.1.-). Catalysed by fatty acid synthase, animal type: FASN; mitochondrial enoyl-[acyl-carrier protein] reductase / trans-2-enoyl-CoA reductase: MECR.
(17) Decanoyl-[acp] + Malonyl-[acyl-carrier protein] => 3-Oxododecanoyl-[acp]. Decanoyl-[acp] + Malonyl-[acyl-carrier protein] <=> 3-Oxododecanoyl-[acp] + CO2 + Acyl-carrier protein (R04963, EC 2.3.1.179, 2.3.1.85). Catalysed by fatty acid synthase, animal type: FASN; 3-oxoacyl-[acyl-carrier-protein] synthase II: OXSM.
(18) 3-Oxododecanoyl-[acp] => (3R)-3-Hydroxydodecanoyl-[acyl-carrier protein]. (3R)-3-Hydroxydodecanoyl-[acyl-carrier protein] + NADP+ <=> 3-Oxododecanoyl-[acp] + NADPH + H+ (R04964, EC 2.3.1.85, 1.1.1.-). Catalysed by fatty acid synthase, animal type: FASN; carbonyl reductase 4 / 3-oxoacyl-[acyl-carrier protein] reductase beta subunit: CBR4.
(19) (3R)-3-Hydroxydodecanoyl-[acyl-carrier protein] => trans-Dodec-2-enoyl-[acp]. (3R)-3-Hydroxydodecanoyl-[acyl-carrier protein] <=> trans-Dodec-2-enoyl-[acp] + H2O (R04965, EC 2.3.1.85, 4.2.1.-). Catalysed by fatty acid synthase, animal type: FASN; 3-hydroxyacyl-thioester dehydratase, animal type: HTD2.
(20) trans-Dodec-2-enoyl-[acp] => Dodecanoyl-[acyl-carrier protein]. Dodecanoyl-[acyl-carrier protein] + NADP+ <=> trans-Dodec-2-enoyl-[acp] + NADPH + H+ (R04725, EC 2.3.1.85, 1.3.1.-). Catalysed by fatty acid synthase, animal type: FASN; mitochondrial enoyl-[acyl-carrier protein] reductase / trans-2-enoyl-CoA reductase: MECR.
(21) Dodecanoyl-[acyl-carrier protein] + Malonyl-[acyl-carrier protein] => 3-Oxotetradecanoyl-[acp]. Dodecanoyl-[acyl-carrier protein] + Malonyl-[acyl-carrier protein] <=> 3-Oxotetradecanoyl-[acp] + CO2 + Acyl-carrier protein (R04726, EC 2.3.1.179, 2.3.1.85). Catalysed by fatty acid synthase, animal type: FASN; 3-oxoacyl-[acyl-carrier-protein] synthase II: OXSM.
(22) 3-Oxotetradecanoyl-[acp] => (3R)-3-Hydroxytetradecanoyl-[acyl-carrier protein]. (3R)-3-Hydroxytetradecanoyl-[acyl-carrier protein] + NADP+ <=> 3-Oxotetradecanoyl-[acp] + NADPH + H+ (R04566, EC 2.3.1.85, 1.1.1.-). Catalysed by fatty acid synthase, animal type: FASN; carbonyl reductase 4 / 3-oxoacyl-[acyl-carrier protein] reductase beta subunit: CBR4.
(23) (3R)-3-Hydroxytetradecanoyl-[acyl-carrier protein] => trans-Tetradec-2-enoyl-[acp]. (3R)-3-Hydroxytetradecanoyl-[acyl-carrier protein] <=> trans-Tetradec-2-enoyl-[acp] + H2O (R04568, EC 2.3.1.85, 4.2.1.-). Catalysed by fatty acid synthase, animal type: FASN; 3-hydroxyacyl-thioester dehydratase, animal type: HTD2.
(24) trans-Tetradec-2-enoyl-[acp] => Tetradecanoyl-[acp]. Tetradecanoyl-[acp] + NADP+ <=> trans-Tetradec-2-enoyl-[acp] + NADPH + H+ (R04967, EC 2.3.1.85, 1.3.1.-). Catalysed by fatty acid synthase, animal type: FASN; mitochondrial enoyl-[acyl-carrier protein] reductase / trans-2-enoyl-CoA reductase: MECR.
(25) Tetradecanoyl-[acp] + Malonyl-[acyl-carrier protein] => 3-Oxohexadecanoyl-[acp]. Tetradecanoyl-[acp] + Malonyl-[acyl-carrier protein] <=> 3-Oxohexadecanoyl-[acp] + CO2 + Acyl-carrier protein (R04968, EC 2.3.1.179, 2.3.1.85). Catalysed by fatty acid synthase, animal type: FASN; 3-oxoacyl-[acyl-carrier-protein] synthase II: OXSM.
(26) 3-Oxohexadecanoyl-[acp] => (3R)-3-Hydroxypalmitoyl-[acyl-carrier protein]. (3R)-3-Hydroxypalmitoyl-[acyl-carrier protein] + NADP+ <=> 3-Oxohexadecanoyl-[acp] + NADPH + H+ (R04543, EC 2.3.1.85, 1.1.1.-). Catalysed by fatty acid synthase, animal type: FASN; carbonyl reductase 4 / 3-oxoacyl-[acyl-carrier protein] reductase beta subunit: CBR4.
(27) (3R)-3-Hydroxypalmitoyl-[acyl-carrier protein] => trans-Hexadec-2-enoyl-[acp]. (3R)-3-Hydroxypalmitoyl-[acyl-carrier protein] <=> trans-Hexadec-2-enoyl-[acp] + H2O (R04544, EC 2.3.1.85, 4.2.1.-). Catalysed by fatty acid synthase, animal type: FASN; 3-hydroxyacyl-thioester dehydratase, animal type: HTD2.
(28) trans-Hexadec-2-enoyl-[acp] => Hexadecanoyl-[acp]. Hexadecanoyl-[acp] + NADP+ <=> trans-Hexadec-2-enoyl-[acp] + NADPH + H+ (R04970, EC 2.3.1.85, 1.3.1.-). Catalysed by fatty acid synthase, animal type: FASN; mitochondrial enoyl-[acyl-carrier protein] reductase / trans-2-enoyl-CoA reductase: MECR.

beta-Oxidation (module M00087, complete in this genome)
(1) Palmitoyl-CoA => trans-Hexadec-2-enoyl-CoA. Palmitoyl-CoA + FAD <=> trans-Hexadec-2-enoyl-CoA + FADH2 (R01279, EC 1.3.3.6, 1.3.8.7, 1.3.8.8). Catalysed by acyl-CoA oxidase: ACOX1 (417366), ACOX3 (422869); acyl-CoA dehydrogenase: 121108947; long-chain-acyl-CoA dehydrogenase: ACADL (424005).
(2) trans-Hexadec-2-enoyl-CoA <=> (S)-3-Hydroxyhexadecanoyl-CoA. (S)-3-Hydroxyhexadecanoyl-CoA <=> trans-Hexadec-2-enoyl-CoA + H2O (R04738, EC 4.2.1.17). Catalysed by enoyl-CoA hydratase: ECHS1 (770828); enoyl-CoA hydratase / 3-hydroxyacyl-CoA dehydrogenase / 3,2-trans-enoyl-CoA isomerase: EHHADH (424877); enoyl-CoA hydratase / long-chain 3-hydroxyacyl-CoA dehydrogenase: HADHA (395929).
(3) (S)-3-Hydroxyhexadecanoyl-CoA <=> 3-Oxopalmitoyl-CoA. (S)-3-Hydroxyhexadecanoyl-CoA + NAD+ <=> 3-Oxopalmitoyl-CoA + NADH + H+ (R04737, EC 1.1.1.211, 1.1.1.35). Catalysed by 3-hydroxyacyl-CoA dehydrogenase: HADH (420290); enoyl-CoA hydratase / 3-hydroxyacyl-CoA dehydrogenase / 3,2-trans-enoyl-CoA isomerase: EHHADH; enoyl-CoA hydratase / long-chain 3-hydroxyacyl-CoA dehydrogenase: HADHA.
(4) 3-Oxopalmitoyl-CoA <=> Tetradecanoyl-CoA + Acetyl-CoA. Tetradecanoyl-CoA + Acetyl-CoA <=> CoA + 3-Oxopalmitoyl-CoA (R03991, EC 2.3.1.16). Catalysed by acetyl-CoA acyltransferase 2: ACAA2 (426847); acetyl-CoA acyltransferase: HADHB (421995); acetyl-CoA acyltransferase 1: ACAA1 (770094).
(5) Tetradecanoyl-CoA => trans-Tetradec-2-enoyl-CoA. Tetradecanoyl-CoA + FAD <=> trans-Tetradec-2-enoyl-CoA + FADH2 (R03990, EC 1.3.3.6, 1.3.8.7, 1.3.8.8). Catalysed by acyl-CoA oxidase: ACOX1, ACOX3; acyl-CoA dehydrogenase: 121108947; long-chain-acyl-CoA dehydrogenase: ACADL.
(6) trans-Tetradec-2-enoyl-CoA <=> (S)-3-Hydroxytetradecanoyl-CoA. (S)-3-Hydroxytetradecanoyl-CoA <=> trans-Tetradec-2-enoyl-CoA + H2O (R04740, EC 4.2.1.17). Catalysed by enoyl-CoA hydratase: ECHS1; enoyl-CoA hydratase / 3-hydroxyacyl-CoA dehydrogenase / 3,2-trans-enoyl-CoA isomerase: EHHADH; enoyl-CoA hydratase / long-chain 3-hydroxyacyl-CoA dehydrogenase: HADHA.
(7) (S)-3-Hydroxytetradecanoyl-CoA <=> 3-Oxotetradecanoyl-CoA. (S)-3-Hydroxytetradecanoyl-CoA + NAD+ <=> 3-Oxotetradecanoyl-CoA + NADH (R04739, EC 1.1.1.211, 1.1.1.35). Catalysed by 3-hydroxyacyl-CoA dehydrogenase: HADH; enoyl-CoA hydratase / 3-hydroxyacyl-CoA dehydrogenase / 3,2-trans-enoyl-CoA isomerase: EHHADH; enoyl-CoA hydratase / long-chain 3-hydroxyacyl-CoA dehydrogenase: HADHA.
(8) 3-Oxotetradecanoyl-CoA <=> Lauroyl-CoA + Acetyl-CoA. Lauroyl-CoA + Acetyl-CoA <=> CoA + 3-Oxotetradecanoyl-CoA (R03858, EC 2.3.1.16). Catalysed by acetyl-CoA acyltransferase 2: ACAA2; acetyl-CoA acyltransferase: HADHB; acetyl-CoA acyltransferase 1: ACAA1.
(9) Lauroyl-CoA => 2-trans-Dodecenoyl-CoA. Lauroyl-CoA + FAD <=> 2-trans-Dodecenoyl-CoA + FADH2 (R03857, EC 1.3.3.6, 1.3.8.7, 1.3.8.8). Catalysed by acyl-CoA oxidase: ACOX1, ACOX3; acyl-CoA dehydrogenase: 121108947; long-chain-acyl-CoA dehydrogenase: ACADL.
(10) 2-trans-Dodecenoyl-CoA <=> (S)-3-Hydroxydodecanoyl-CoA. (S)-3-Hydroxydodecanoyl-CoA <=> 2-trans-Dodecenoyl-CoA + H2O (R04170, EC 4.2.1.17). Catalysed by enoyl-CoA hydratase: ECHS1; enoyl-CoA hydratase / 3-hydroxyacyl-CoA dehydrogenase / 3,2-trans-enoyl-CoA isomerase: EHHADH; enoyl-CoA hydratase / long-chain 3-hydroxyacyl-CoA dehydrogenase: HADHA.
(11) (S)-3-Hydroxydodecanoyl-CoA <=> 3-Oxododecanoyl-CoA. (S)-3-Hydroxydodecanoyl-CoA + NAD+ <=> 3-Oxododecanoyl-CoA + NADH + H+ (R04741, EC 1.1.1.211, 1.1.1.35). Catalysed by 3-hydroxyacyl-CoA dehydrogenase: HADH; enoyl-CoA hydratase / 3-hydroxyacyl-CoA dehydrogenase / 3,2-trans-enoyl-CoA isomerase: EHHADH; enoyl-CoA hydratase / long-chain 3-hydroxyacyl-CoA dehydrogenase: HADHA.
(12) 3-Oxododecanoyl-CoA <=> Decanoyl-CoA + Acetyl-CoA. Decanoyl-CoA + Acetyl-CoA <=> CoA + 3-Oxododecanoyl-CoA (R04742, EC 2.3.1.16). Catalysed by acetyl-CoA acyltransferase 2: ACAA2; acetyl-CoA acyltransferase: HADHB; acetyl-CoA acyltransferase 1: ACAA1.
(13) Decanoyl-CoA => trans-Dec-2-enoyl-CoA. Decanoyl-CoA + FAD <=> trans-Dec-2-enoyl-CoA + FADH2 (R04754, EC 1.3.3.6, 1.3.8.7, 1.3.8.8). Catalysed by acyl-CoA oxidase: ACOX1, ACOX3; acyl-CoA dehydrogenase: 121108947; long-chain-acyl-CoA dehydrogenase: ACADL.
(14) trans-Dec-2-enoyl-CoA <=> (S)-Hydroxydecanoyl-CoA. (S)-Hydroxydecanoyl-CoA <=> trans-Dec-2-enoyl-CoA + H2O (R04744, EC 4.2.1.17). Catalysed by enoyl-CoA hydratase: ECHS1; enoyl-CoA hydratase / 3-hydroxyacyl-CoA dehydrogenase / 3,2-trans-enoyl-CoA isomerase: EHHADH; enoyl-CoA hydratase / long-chain 3-hydroxyacyl-CoA dehydrogenase: HADHA.
(15) (S)-Hydroxydecanoyl-CoA <=> 3-Oxodecanoyl-CoA. (S)-Hydroxydecanoyl-CoA + NAD+ <=> 3-Oxodecanoyl-CoA + NADH + H+ (R04743, EC 1.1.1.211, 1.1.1.35). Catalysed by 3-hydroxyacyl-CoA dehydrogenase: HADH; enoyl-CoA hydratase / 3-hydroxyacyl-CoA dehydrogenase / 3,2-trans-enoyl-CoA isomerase: EHHADH; enoyl-CoA hydratase / long-chain 3-hydroxyacyl-CoA dehydrogenase: HADHA.
(16) 3-Oxodecanoyl-CoA <=> Octanoyl-CoA + Acetyl-CoA. Octanoyl-CoA + Acetyl-CoA <=> CoA + 3-Oxodecanoyl-CoA (R03778, EC 2.3.1.16). Catalysed by acetyl-CoA acyltransferase 2: ACAA2; acetyl-CoA acyltransferase: HADHB; acetyl-CoA acyltransferase 1: ACAA1.
(17) Octanoyl-CoA => trans-Oct-2-enoyl-CoA. Octanoyl-CoA + FAD <=> trans-Oct-2-enoyl-CoA + FADH2 (R03777, EC 1.3.3.6, 1.3.8.7, 1.3.8.8). Catalysed by acyl-CoA oxidase: ACOX1, ACOX3; acyl-CoA dehydrogenase: 121108947; long-chain-acyl-CoA dehydrogenase: ACADL.
(18) trans-Oct-2-enoyl-CoA <=> (S)-3-Hydroxyoctanoyl-CoA. (S)-3-Hydroxyoctanoyl-CoA <=> trans-Oct-2-enoyl-CoA + H2O (R04746, EC 4.2.1.17). Catalysed by enoyl-CoA hydratase: ECHS1; enoyl-CoA hydratase / 3-hydroxyacyl-CoA dehydrogenase / 3,2-trans-enoyl-CoA isomerase: EHHADH; enoyl-CoA hydratase / long-chain 3-hydroxyacyl-CoA dehydrogenase: HADHA.
(19) (S)-3-Hydroxyoctanoyl-CoA <=> 3-Oxooctanoyl-CoA. (S)-3-Hydroxyoctanoyl-CoA + NAD+ <=> 3-Oxooctanoyl-CoA + NADH + H+ (R04745, EC 1.1.1.211, 1.1.1.35). Catalysed by 3-hydroxyacyl-CoA dehydrogenase: HADH; enoyl-CoA hydratase / 3-hydroxyacyl-CoA dehydrogenase / 3,2-trans-enoyl-CoA isomerase: EHHADH; enoyl-CoA hydratase / long-chain 3-hydroxyacyl-CoA dehydrogenase: HADHA.
(20) 3-Oxooctanoyl-CoA <=> Hexanoyl-CoA + Acetyl-CoA. Hexanoyl-CoA + Acetyl-CoA <=> CoA + 3-Oxooctanoyl-CoA (R04747, EC 2.3.1.16). Catalysed by acetyl-CoA acyltransferase 2: ACAA2; acetyl-CoA acyltransferase: HADHB; acetyl-CoA acyltransferase 1: ACAA1.
(21) Hexanoyl-CoA => trans-Hex-2-enoyl-CoA. Hexanoyl-CoA + FAD <=> trans-Hex-2-enoyl-CoA + FADH2 (R04751, EC 1.3.3.6, 1.3.8.1, 1.3.8.5, 1.3.8.7, 1.3.8.8). Catalysed by acyl-CoA oxidase: ACOX1, ACOX3; butyryl-CoA dehydrogenase: ACADS (416969); acyl-CoA dehydrogenase: 121108947; long-chain-acyl-CoA dehydrogenase: ACADL; short-chain 2-methylacyl-CoA dehydrogenase: ACADSB (423947).
(22) trans-Hex-2-enoyl-CoA <=> (S)-Hydroxyhexanoyl-CoA. (S)-Hydroxyhexanoyl-CoA <=> trans-Hex-2-enoyl-CoA + H2O (R04749, EC 4.2.1.17). Catalysed by enoyl-CoA hydratase: ECHS1; enoyl-CoA hydratase / 3-hydroxyacyl-CoA dehydrogenase / 3,2-trans-enoyl-CoA isomerase: EHHADH; enoyl-CoA hydratase / long-chain 3-hydroxyacyl-CoA dehydrogenase: HADHA.
(23) (S)-Hydroxyhexanoyl-CoA <=> 3-Oxohexanoyl-CoA. (S)-Hydroxyhexanoyl-CoA + NAD+ <=> 3-Oxohexanoyl-CoA + NADH + H+ (R04748, EC 1.1.1.211, 1.1.1.35). Catalysed by 3-hydroxyacyl-CoA dehydrogenase: HADH; enoyl-CoA hydratase / 3-hydroxyacyl-CoA dehydrogenase / 3,2-trans-enoyl-CoA isomerase: EHHADH; enoyl-CoA hydratase / long-chain 3-hydroxyacyl-CoA dehydrogenase: HADHA.
